One subsystem of NausubeliERTm2 (maureencarey/paradigm), a genome-scale metabolic model of an organism or community that the file does not name: 1 reaction.
The model file names no subsystems; reactions are grouped by the subsystem or pathway that their identifiers have in BiGG, VMH, KEGG or MetaCyc, so a group may be only a fragment of its pathway.

Boundary reactions, cytosol, leaves the system: biomass.

Subsystem: Intracellular demand